# Cardiolipin Biosynthesis CL(8:0/12:0/a-13:0/i-14:0) (SMP0305139)

Organism: Mus musculus
Category: Metabolite Pathway / Metabolic

## Description
Cardiolipin (CL) is an important component of the inner mitochondrial membrane where it constitutes about 20% of the total lipid composition. It is essential for the optimal function of numerous enzymes that are involved in mitochondrial energy metabolism (Wikipedia). Cardiolipin biosynthesis occurs mainly in the mitochondria, but there also exists an alternative synthesis route for CDP-diacylglycerol that takes place in the endoplasmic reticulum. This second route may supplement this pathway. All membrane-localized enzymes are coloured dark green in the image. First, dihydroxyacetone phosphate (or glycerone phosphate) from glycolysis is used by the cytosolic enzyme glycerol-3-phosphate dehydrogenase [NAD(+)] to synthesize sn-glycerol 3-phosphate. Second, the mitochondrial outer membrane enzyme glycerol-3-phosphate acyltransferase esterifies an acyl-group to the sn-1 position of sn-glycerol 3-phosphate to form 1-acyl-sn-glycerol 3-phosphate (lysophosphatidic acid or LPA). Third, the enzyme 1-acyl-sn-glycerol-3-phosphate acyltransferase converts LPA into phosphatidic acid (PA or 1,2-diacyl-sn-glycerol 3-phosphate) by esterifying an acyl-group to the sn-2 position of the glycerol backbone. PA is then transferred to the inner mitochondrial membrane to continue cardiolipin synthesis. Fourth, magnesium-dependent phosphatidate cytidylyltransferase catalyzes the conversion of PA into CDP-diacylglycerol. Fifth, CDP-diacylglycerol--glycerol-3-phosphate 3-phosphatidyltransferase synthesizes phosphatidylglycerophosphate (PGP). Sixth, phosphatidylglycerophosphatase and protein-tyrosine phosphatase dephosphorylates PGP to form phosphatidylglycerol (PG). Last, cardiolipin synthase catalyzes the synthesis of cardiolipin by transferring a phosphatidyl group from a second CDP-diacylglycerol to PG. It requires a divalent metal cation cofactor.

## References
PMID 3027100, PMID 3755721, PMID 3015943, PMID 1721057, PMID 16682971, PMID 16141072